Aminobenzoate degradation in Mycobacterium marinum
Subsystem of 1781.90 (emmamglass/ProbioticsAndWomensHealth), a genome-scale metabolic model of Mycobacterium marinum. It holds 11 reactions and 20 genes.
The model file names no subsystems; reactions are grouped by the subsystem or pathway that their identifiers have in BiGG, VMH, KEGG or MetaCyc, so a group may be only a fragment of its pathway.
Identifiers like mmi:MMAR_2765 are KEGG genes, often of other species, which seem to stand in for this genome's matching genes.

- Nitrobenzol + NADPH + H+ ⇌ Nitrosobenzene + H2O + NADP in the cytosol. nitrosobenzene:NADP+ oxidoreductase (EC 1.7.1.-), encoded by ag:AAK26512.
- NADPH + H+ + Nitrosobenzene ⇌ N-Hydroxyarylamine + NADP in the cytosol. hydroxylaminobenzene:NADP+ oxidoreductase (EC 1.7.1.-), encoded by ag:AAK26512.
- Benzamide + H2O → NH3 + Benzoate in the cytosol. Acylamide aminohydrolase (EC 3.5.1.4), encoded by mmi:MMAR_2765 or mmi:MMAR_1821 or mli:MULP_05200 or mmi:MMAR_3673 or mli:MULP_01103 or mli:MULP_04347 or lagg:B0E33_10030 or mmi:MMAR_0937 or mmi:MMAR_3565.
- Thiobenzamide + NADPH + O2 + H+ ⇌ Thiobenzamide S-oxide + H2O + NADP in the cytosol. rxn07627 (EC 1.14.13.-), encoded by mmi:MMAR_5279 or aeb:C6I20_11005 or mmae:MMARE11_52260.
- Thiobenzamide S-oxide + NADPH + O2 + H+ ⇌ Thiobenzamide S,S-dioxide + H2O + NADP in the cytosol. rxn07628 (EC 1.14.13.-), encoded by mmi:MMAR_5279 or aeb:C6I20_11005 or mmae:MMARE11_52260.
- 4-Hydroxy-5-methoxy-1,3-benzenedicarboxylate + H+ → Vanillate + CO2 in the cytosol. 5-carboxyvanillate 5-carboxy-lyase (vanillate-forming), encoded by brf:E4M01_02255 or rdi:CMV14_14525.
- Vanillin + H2O + NAD ⇌ NADH + 2 H+ + Vanillate in the cytosol. vanillin:NAD oxidoreductase (EC 1.2.1.67), encoded by phr:C6569_00880.
- NADH + O2 + H+ + Vanillate → Protocatechuate + H2O + NAD + Formaldehyde in the cytosol. vanillate:oxygen oxidoreductase (demethylating) (EC 1.14.13.82), encoded by buz:AYM40_12115.
- Benzoyl phosphate + H2O → Phosphate + H+ + Benzoate in the cytosol. Benzoyl phosphate phosphohydrolase (EC 3.6.1.7), encoded by mkn:MKAN_24080 or pecq:AD017_30410.
- Anthranilate + NADH + O2 + 3 H+ → NAD + CO2 + NH3 + Catechol in the cytosol. Anthranilate,Nadh:Oxygen Oxidoreductase (1,2-Hydroxylating, Deaminating, Decarboxylating) (EC 1.14.12.1), encoded by pse:NH8B_0398.
- NADPH + O2 + 3 H+ + Anthranilate → NADP + CO2 + NH3 + Catechol in the cytosol. Anthranilate,Nadph:Oxygen Oxidoreductase (1,2-Hydroxylating, Deaminating, Decarboxylating) (EC 1.14.12.1), encoded by pse:NH8B_0398.

Genes: ag:AAK26512, mmi:MMAR_2765, mmi:MMAR_1821, mli:MULP_05200, mmi:MMAR_3673, mli:MULP_01103, mli:MULP_04347, lagg:B0E33_10030, mmi:MMAR_0937, mmi:MMAR_3565, mmi:MMAR_5279, aeb:C6I20_11005, mmae:MMARE11_52260, brf:E4M01_02255, rdi:CMV14_14525, phr:C6569_00880, mkn:MKAN_24080, pecq:AD017_30410, buz:AYM40_12115, pse:NH8B_0398